# Biosynthesis of cofactors - Ochrobactrum quorumnocens (part 2 of 2)
KEGG pathway och01240
Organism: Ochrobactrum quorumnocens (Prokaryotes > Bacteria > Alphaproteobacteria > Ochrobactrum)
Genes are placed on KEGG's reference pathway by orthology. The organism may not use every step.

[Riboflavin biosynthesis, plants and bacteria, GTP => riboflavin/FMN/FAD (module M00125, partly present)]
3) 5-Amino-6-(5'-phosphoribosylamino)uracil => 5-Amino-6-(5'-phospho-D-ribitylamino)uracil. 5-Amino-6-(5'-phospho-D-ribitylamino)uracil + NADP+ <=> 5-Amino-6-(5'-phosphoribosylamino)uracil + NADPH + H+ (R03458, EC 1.1.1.193). Catalysed by diaminohydroxyphosphoribosylaminopyrimidine deaminase / 5-amino-6-(5-phosphoribosylamino)uracil reductase: ribD.
4) 5-Amino-6-(5'-phospho-D-ribitylamino)uracil => 5-Amino-6-(1-D-ribitylamino)uracil. Reaction R07280. No gene is listed for this step.
5) New starting compound: D-Ribulose 5-phosphate => L-3,4-Dihydroxybutan-2-one 4-phosphate. D-Ribulose 5-phosphate <=> L-3,4-Dihydroxybutan-2-one 4-phosphate + Formate (R07281, EC 4.1.99.12). Catalysed by 3,4-dihydroxy 2-butanone 4-phosphate synthase / GTP cyclohydrolase II: ribB.
6) 5-Amino-6-(1-D-ribitylamino)uracil + L-3,4-Dihydroxybutan-2-one 4-phosphate => 6,7-Dimethyl-8-(D-ribityl)lumazine. 5-Amino-6-(1-D-ribitylamino)uracil + L-3,4-Dihydroxybutan-2-one 4-phosphate <=> 6,7-Dimethyl-8-(D-ribityl)lumazine + 2 H2O + Orthophosphate (R04457, EC 2.5.1.78). Catalysed by 6,7-dimethyl-8-ribityllumazine synthase: ribH (CES85_0804), ribH2 (CES85_4097).
7) 6,7-Dimethyl-8-(D-ribityl)lumazine => Riboflavin. 2 6,7-Dimethyl-8-(D-ribityl)lumazine <=> Riboflavin + 5-Amino-6-(1-D-ribitylamino)uracil (R00066, EC 2.5.1.9). Catalysed by riboflavin synthase: ribE (CES85_0803).
8) Riboflavin => FMN. ATP + Riboflavin <=> ADP + FMN (R00549, EC 2.7.1.26). Catalysed by riboflavin kinase / FMN adenylyltransferase: ribF (CES85_4822).
9) FMN => FAD. ATP + FMN <=> Diphosphate + FAD (R00161, EC 2.7.7.2). Catalysed by riboflavin kinase / FMN adenylyltransferase: ribF.

[Pimeloyl-ACP biosynthesis, BioC-BioH pathway, malonyl-ACP => pimeloyl-ACP (module M00572, partly present)]
1) Malonyl-[acyl-carrier protein] => Malonyl-[acp] methyl ester. Reaction R09543. No gene is listed for this step.
2) Malonyl-[acp] methyl ester => 3-Ketoglutaryl-[acp] methyl ester. Malonyl-[acp] methyl ester + Malonyl-[acyl-carrier protein] <=> 3-Ketoglutaryl-[acp] methyl ester + CO2 + Acyl-carrier protein (R10115, EC 2.3.1.179, 2.3.1.41). Catalysed by 3-oxoacyl-[acyl-carrier-protein] synthase I: CES85_2730; 3-oxoacyl-[acyl-carrier-protein] synthase II: CES85_0519, CES85_0915, CES85_0916, CES85_2999.
3) 3-Ketoglutaryl-[acp] methyl ester => 3-Hydroxyglutaryl-[acp] methyl ester. 3-Ketoglutaryl-[acp] methyl ester + NADPH + H+ <=> 3-Hydroxyglutaryl-[acp] methyl ester + NADP+ (R10116, EC 1.1.1.100). Catalysed by 3-oxoacyl-[acyl-carrier protein] reductase: CES85_0516, CES85_2553, CES85_3146, CES85_3737, CES85_3825, CES85_4182, CES85_4352, CES85_4421, CES85_4630, CES85_4721, CES85_5103, CES85_5105, CES85_5365.
4) 3-Hydroxyglutaryl-[acp] methyl ester => Enoylglutaryl-[acp] methyl ester. 3-Hydroxyglutaryl-[acp] methyl ester <=> Enoylglutaryl-[acp] methyl ester + H2O (R10117, EC 4.2.1.59). Catalysed by 3-hydroxyacyl-[acyl-carrier-protein] dehydratase: fabZ (CES85_1290).
5) Enoylglutaryl-[acp] methyl ester => Glutaryl-[acp] methyl ester. Enoylglutaryl-[acp] methyl ester + NADPH + H+ <=> Glutaryl-[acp] methyl ester + NADP+ (R10118, EC 1.3.1.10). Catalysed by enoyl-[acyl-carrier protein] reductase I: fabI2 (CES85_0471), CES85_2729.
6) Glutaryl-[acp] methyl ester => 3-Ketopimeloyl-[acp] methyl ester. Glutaryl-[acp] methyl ester + Malonyl-[acyl-carrier protein] <=> 3-Ketopimeloyl-[acp] methyl ester + CO2 + Acyl-carrier protein (R10119, EC 2.3.1.179, 2.3.1.41). Catalysed by 3-oxoacyl-[acyl-carrier-protein] synthase I: CES85_2730; 3-oxoacyl-[acyl-carrier-protein] synthase II: CES85_0519, CES85_0915, CES85_0916, CES85_2999.
7) 3-Ketopimeloyl-[acp] methyl ester => 3-Hydroxypimeloyl-[acp] methyl ester. 3-Ketopimeloyl-[acp] methyl ester + NADPH + H+ <=> 3-Hydroxypimeloyl-[acp] methyl ester + NADP+ (R10120, EC 1.1.1.100). Catalysed by 3-oxoacyl-[acyl-carrier protein] reductase: CES85_0516, CES85_2553, CES85_3146, CES85_3737, CES85_3825, CES85_4182, CES85_4352, CES85_4421, CES85_4630, CES85_4721, CES85_5103, CES85_5105, CES85_5365.
8) 3-Hydroxypimeloyl-[acp] methyl ester => Enoylpimeloyl-[acp] methyl ester. 3-Hydroxypimeloyl-[acp] methyl ester <=> Enoylpimeloyl-[acp] methyl ester + H2O (R10121, EC 4.2.1.59). Catalysed by 3-hydroxyacyl-[acyl-carrier-protein] dehydratase: fabZ.
9) Enoylpimeloyl-[acp] methyl ester => Pimeloyl-[acyl-carrier protein] methyl ester. Enoylpimeloyl-[acp] methyl ester + NADPH + H+ <=> Pimeloyl-[acyl-carrier protein] methyl ester + NADP+ (R10122, EC 1.3.1.10). Catalysed by enoyl-[acyl-carrier protein] reductase I: fabI2, CES85_2729.
10) Pimeloyl-[acyl-carrier protein] methyl ester => Pimeloyl-[acyl-carrier protein]. Reaction R09725. No gene is listed for this step.

[Ubiquinone biosynthesis, O2-independent, prokaryotes, chorismate (+ polyprenyl-PP) => ubiquinol (module M00989, partly present)]
1) Chorismate <=> 4-Hydroxybenzoate. Reaction R01302. No gene is listed for this step.
2) 4-Hydroxybenzoate + all-trans-Polyprenyl diphosphate => 4-Hydroxy-3-polyprenylbenzoate. all-trans-Polyprenyl diphosphate + 4-Hydroxybenzoate <=> 4-Hydroxy-3-polyprenylbenzoate + Diphosphate (R05000, EC 2.5.1.39). Catalysed by 4-hydroxybenzoate polyprenyltransferase: ubiA (CES85_0465).
3) 4-Hydroxy-3-polyprenylbenzoate => 2-Polyprenylphenol. 2-Polyprenylphenol + CO2 <=> 4-Hydroxy-3-polyprenylbenzoate (R04985, EC 4.1.1.98). Catalysed by 4-hydroxy-3-polyprenylbenzoate decarboxylase: CES85_5150; flavin prenyltransferase: CES85_3464, CES85_3658, CES85_5149.
4) 2-Polyprenylphenol => 2-Polyprenyl-6-hydroxyphenol. 2-Polyprenylphenol + Prephenate + Acceptor <=> 2-Polyprenyl-6-hydroxyphenol + Phenylpyruvate + CO2 + Reduced acceptor (R13439, EC 1.97.1.15). Catalysed by 2-(all-trans-polyprenyl)phenol 6-hydroxylase (prephenate) UbiU: CES85_5152; 2-(all-trans-polyprenyl)phenol 6-hydroxylase (prephenate) UbiV: CES85_5153.
5) 2-Polyprenyl-6-hydroxyphenol => 2-Polyprenyl-6-methoxyphenol. 2-Polyprenyl-6-hydroxyphenol + S-Adenosyl-L-methionine <=> 2-Polyprenyl-6-methoxyphenol + S-Adenosyl-L-homocysteine (R08769, EC 2.1.1.222). Catalysed by 2-polyprenyl-6-hydroxyphenyl methylase / 3-demethylubiquinone-9 3-methyltransferase: ubiG (CES85_2394).
6) 2-Polyprenyl-6-methoxyphenol => 2-Methoxy-6-all-trans-polyprenyl-1,4-benzoquinol. 2-Polyprenyl-6-methoxyphenol + Prephenate + Acceptor <=> 2-Methoxy-6-all-trans-polyprenyl-1,4-benzoquinol + Phenylpyruvate + CO2 + Reduced acceptor (R13440, EC 1.97.1.15). Catalysed by 2-(all-trans-polyprenyl)phenol 6-hydroxylase (prephenate) UbiU: CES85_5152; 2-(all-trans-polyprenyl)phenol 6-hydroxylase (prephenate) UbiV: CES85_5153.
7) 2-Methoxy-6-all-trans-polyprenyl-1,4-benzoquinol => 5-Methoxy-2-methyl-3-(all-trans-polyprenyl)benzene-1,4-diol. S-Adenosyl-L-methionine + 2-Methoxy-6-all-trans-polyprenyl-1,4-benzoquinol <=> S-Adenosyl-L-homocysteine + 5-Methoxy-2-methyl-3-(all-trans-polyprenyl)benzene-1,4-diol (R09737, EC 2.1.1.201). Catalysed by demethylmenaquinone methyltransferase / 2-methoxy-6-polyprenyl-1,4-benzoquinol methylase: CES85_1999.
8) 5-Methoxy-2-methyl-3-(all-trans-polyprenyl)benzene-1,4-diol => 3-Demethylubiquinol. 5-Methoxy-2-methyl-3-(all-trans-polyprenyl)benzene-1,4-diol + Prephenate + Acceptor <=> 3-Demethylubiquinol + Phenylpyruvate + CO2 + Reduced acceptor (R13441, EC 1.97.1.15). Catalysed by 2-(all-trans-polyprenyl)phenol 6-hydroxylase (prephenate) UbiU: CES85_5152; 2-(all-trans-polyprenyl)phenol 6-hydroxylase (prephenate) UbiV: CES85_5153.
9) 3-Demethylubiquinol => Ubiquinol. S-Adenosyl-L-methionine + 3-Demethylubiquinol <=> S-Adenosyl-L-homocysteine + Ubiquinol (R12657, EC 2.1.1.64). Catalysed by 2-polyprenyl-6-hydroxyphenyl methylase / 3-demethylubiquinone-9 3-methyltransferase: ubiG.

[De novo pyrimidine biosynthesis, glutamine (+ PRPP) => UMP (module M00051, partly present)]
1) L-Glutamine => Carbamoyl phosphate. 2 ATP + L-Glutamine + HCO3- + H2O <=> 2 ADP + Orthophosphate + L-Glutamate + Carbamoyl phosphate (R00575, EC 6.3.5.5). Catalysed by carbamoyl-phosphate synthase large subunit: carB (CES85_1705); carbamoyl-phosphate synthase small subunit: carA (CES85_1700).
2) Carbamoyl phosphate => N-Carbamoyl-L-aspartate. Carbamoyl phosphate + L-Aspartate <=> Orthophosphate + N-Carbamoyl-L-aspartate (R01397, EC 2.1.3.2). Catalysed by aspartate carbamoyltransferase catalytic subunit: pyrB (CES85_3920).
3) N-Carbamoyl-L-aspartate => (S)-Dihydroorotate. (S)-Dihydroorotate + H2O <=> N-Carbamoyl-L-aspartate (R01993, EC 3.5.2.3). Catalysed by dihydroorotase: CES85_0703, CES85_3227, CES85_3919.
4) (S)-Dihydroorotate => Orotate. (S)-Dihydroorotate + Quinone <=> Orotate + Hydroquinone (R01868, EC 1.3.5.2). Catalysed by dihydroorotate dehydrogenase: pyrD (CES85_0341).
5) Orotate + 5-Phospho-alpha-D-ribose 1-diphosphate => Orotidine 5'-phosphate. Orotidine 5'-phosphate + Diphosphate <=> Orotate + 5-Phospho-alpha-D-ribose 1-diphosphate (R01870, EC 2.4.2.10). Catalysed by orotate phosphoribosyltransferase: pyrE (CES85_0688).
6) Orotidine 5'-phosphate => UMP. Orotidine 5'-phosphate <=> UMP + CO2 (R00965, EC 4.1.1.23). Catalysed by orotidine-5'-phosphate decarboxylase: pyrF (CES85_2682).

[Pyridoxal phosphate biosynthesis, erythrose-4P => pyridoxal-P (module M00124, partly present)]
1) D-Erythrose 4-phosphate <=> 4-Phospho-D-erythronate. Reaction R01825. No gene is listed for this step.
2) 4-Phospho-D-erythronate <=> 2-Oxo-3-hydroxy-4-phosphobutanoate. Reaction R04210. No gene is listed for this step.
3) 2-Oxo-3-hydroxy-4-phosphobutanoate <=> O-Phospho-4-hydroxy-L-threonine. O-Phospho-4-hydroxy-L-threonine + 2-Oxoglutarate <=> 2-Oxo-3-hydroxy-4-phosphobutanoate + L-Glutamate (R05085, EC 2.6.1.52). Catalysed by phosphoserine aminotransferase: CES85_2067.
4) O-Phospho-4-hydroxy-L-threonine => 2-Amino-3-oxo-4-phosphonooxybutyrate. O-Phospho-4-hydroxy-L-threonine + NAD+ <=> 2-Amino-3-oxo-4-phosphonooxybutyrate + NADH + H+ (R05681, EC 1.1.1.262). Catalysed by 4-hydroxythreonine-4-phosphate dehydrogenase: pdxA (CES85_0719).
5) 2-Amino-3-oxo-4-phosphonooxybutyrate => 3-Amino-2-oxopropyl phosphate. 2-Amino-3-oxo-4-phosphonooxybutyrate <=> 3-Amino-2-oxopropyl phosphate + CO2 (R07406, EC 1.1.1.262). Catalysed by 4-hydroxythreonine-4-phosphate dehydrogenase: pdxA.
6) 3-Amino-2-oxopropyl phosphate => Pyridoxine phosphate. 3-Amino-2-oxopropyl phosphate + 1-Deoxy-D-xylulose 5-phosphate <=> Pyridoxine phosphate + Orthophosphate + 2 H2O (R05838, EC 2.6.99.2). Catalysed by pyridoxine 5-phosphate synthase: pdxJ (CES85_1518).
7) Pyridoxine phosphate => Pyridoxal phosphate. Pyridoxine phosphate + Oxygen <=> Hydrogen peroxide + Pyridoxal phosphate (R00278, EC 1.4.3.5). Catalysed by pyridoxamine 5'-phosphate oxidase: pdxH (CES85_0466).

[C1-unit interconversion, prokaryotes (module M00140, partly present)]
1) Tetrahydrofolate => 5,10-Methylenetetrahydrofolate. 5,10-Methylenetetrahydrofolate + Glycine + H2O <=> Tetrahydrofolate + L-Serine (R00945, EC 2.1.2.1). Catalysed by glycine hydroxymethyltransferase: CES85_0800.
2) 5,10-Methylenetetrahydrofolate <=> 5,10-Methenyltetrahydrofolate. 5,10-Methylenetetrahydrofolate + NADP+ <=> 5,10-Methenyltetrahydrofolate + NADPH (R01220, EC 1.5.1.5). Catalysed by methylenetetrahydrofolate dehydrogenase (NADP+) / methenyltetrahydrofolate cyclohydrolase: CES85_4425.
3) 5,10-Methenyltetrahydrofolate <=> 10-Formyltetrahydrofolate. 5,10-Methenyltetrahydrofolate + H2O <=> 10-Formyltetrahydrofolate + H+ (R01655, EC 3.5.4.9). Catalysed by methylenetetrahydrofolate dehydrogenase (NADP+) / methenyltetrahydrofolate cyclohydrolase: CES85_4425.
4) 10-Formyltetrahydrofolate => Tetrahydrofolate. Reaction R00943. No gene is listed for this step.

[Pantothenate biosynthesis, valine/L-aspartate => pantothenate (module M00119, partly present)]
1) L-Valine <=> 3-Methyl-2-oxobutanoic acid. L-Valine + 2-Oxoglutarate <=> 3-Methyl-2-oxobutanoic acid + L-Glutamate (R01214, EC 2.6.1.42). Catalysed by branched-chain amino acid aminotransferase: ilvE (CES85_1747), CES85_4134.
2) 3-Methyl-2-oxobutanoic acid => 2-Dehydropantoate. 5,10-Methylenetetrahydrofolate + 3-Methyl-2-oxobutanoic acid + H2O <=> Tetrahydrofolate + 2-Dehydropantoate (R01226, EC 2.1.2.11). Catalysed by 3-methyl-2-oxobutanoate hydroxymethyltransferase: panB (CES85_0364).
3) 2-Dehydropantoate => (R)-Pantoate. Reaction R02472. No gene is listed for this step.
4) New starting compound: L-Aspartate => beta-Alanine. Reaction R00489. No gene is listed for this step.
5) (R)-Pantoate + beta-Alanine => Pantothenate. ATP + (R)-Pantoate + beta-Alanine <=> AMP + Diphosphate + Pantothenate (R02473, EC 6.3.2.1). Catalysed by pantoate--beta-alanine ligase: panC (CES85_0363).

[Further reactions]
  1-Deoxy-D-xylulose 5-phosphate + Iminoglycine + Thiocarboxy-[sulfur-carrier protein] => 2-[(2R,5Z)-2-Carboxy-4-methylthiazol-5(2H)-ylidene]ethyl phosphate. 1-Deoxy-D-xylulose 5-phosphate + Iminoglycine + Thiocarboxy-[sulfur-carrier protein] <=> 2-[(2R,5Z)-2-Carboxy-4-methylthiazol-5(2H)-ylidene]ethyl phosphate + Sulfur-carrier protein + 2 H2O (R10247, EC 2.8.1.10). Catalysed by thiazole synthase: CES85_0234.
  4-Amino-2-methyl-5-(phosphooxymethyl)pyrimidine => 4-Amino-5-hydroxymethyl-2-methylpyrimidine diphosphate. ATP + 4-Amino-2-methyl-5-(phosphooxymethyl)pyrimidine <=> ADP + 4-Amino-5-hydroxymethyl-2-methylpyrimidine diphosphate (R04509, EC 2.7.4.7). Catalysed by hydroxymethylpyrimidine/phosphomethylpyrimidine kinase: thiD (CES85_0237).
  4-Amino-5-hydroxymethyl-2-methylpyrimidine diphosphate + 2-(2-Carboxy-4-methylthiazol-5-yl)ethyl phosphate => Thiamin monophosphate. 4-Amino-5-hydroxymethyl-2-methylpyrimidine diphosphate + 2-(2-Carboxy-4-methylthiazol-5-yl)ethyl phosphate <=> Thiamin monophosphate + Diphosphate + CO2 (R10712, EC 2.5.1.3). Catalysed by thiamine-phosphate pyrophosphorylase: thiE (CES85_0233), CES85_2089.
  Demethylmenaquinol => Menaquinol. Demethylmenaquinol + S-Adenosyl-L-methionine <=> Menaquinol + S-Adenosyl-L-homocysteine (R09736, EC 2.1.1.163). Catalysed by demethylmenaquinone methyltransferase / 2-methoxy-6-polyprenyl-1,4-benzoquinol methylase: CES85_1999.
  2-Polyprenyl-6-methoxyphenol => 2-Methoxy-6-all-trans-polyprenyl-1,4-benzoquinol. 2-Polyprenyl-6-methoxyphenol + Oxygen <=> 2-Methoxy-6-all-trans-polyprenyl-1,4-benzoquinol + H2O (R12658, EC 1.14.13.-). Catalysed by 2-octaprenyl-6-methoxyphenol hydroxylase: CES85_2484, CES85_3968.
  Coproporphyrin III => Fe-coproporphyrin III. Fe-coproporphyrin III + 2 H+ <=> Coproporphyrin III + Fe2+ (R11329, EC 4.99.1.9). Catalysed by protoporphyrin/coproporphyrin ferrochelatase: hemH.
  Glycine => Iminoglycine. Glycine + Oxygen <=> Iminoglycine + Hydrogen peroxide (R07463, EC 1.4.3.19). Catalysed by glycine oxidase: thiO (CES85_0236).
  Glycine => 5-Aminolevulinate. Succinyl-CoA + Glycine <=> 5-Aminolevulinate + CoA + CO2 (R00830, EC 2.3.1.37). Catalysed by 5-aminolevulinate synthase: hemA (CES85_0349).
  Sirohydrochlorin => Siroheme. Siroheme + 2 H+ <=> Fe2+ + Sirohydrochlorin (R02864, EC 4.99.1.4). Catalysed by uroporphyrin-III C-methyltransferase / precorrin-2 dehydrogenase / sirohydrochlorin ferrochelatase: CES85_0194.
  D-Glucose 1-phosphate => UDP-glucose. UTP + D-Glucose 1-phosphate <=> Diphosphate + UDP-glucose (R00289, EC 2.7.7.9). Catalysed by UTP--glucose-1-phosphate uridylyltransferase: galU (CES85_5499).
  UDP-glucose => UDP-glucuronate. UDP-glucose + H2O + 2 NAD+ <=> UDP-glucuronate + 2 NADH + 2 H+ (R00286, EC 1.1.1.22). Catalysed by UDPglucose 6-dehydrogenase: CES85_1605, CES85_2962.
  L-Gulonate => L-Gulono-1,4-lactone. L-Gulono-1,4-lactone + H2O <=> L-Gulonate (R02933, EC 3.1.1.17). Catalysed by gluconolactonase: CES85_4016.
  Thiamin monophosphate => Thiamine. Thiamin monophosphate + H2O <=> Thiamine + Orthophosphate (R02135, EC 3.1.3.1). Catalysed by alkaline phosphatase: CES85_5186.
  Thiamine => Thiamin diphosphate. ATP + Thiamine <=> AMP + Thiamin diphosphate (R00619, EC 2.7.6.2). Catalysed by thiamine pyrophosphokinase: CES85_2143.
  3-Aminopropanal => beta-Alanine. 3-Aminopropanal + NAD+ + H2O <=> beta-Alanine + NADH + H+ (R00904, EC 1.2.1.3). Catalysed by aldehyde dehydrogenase (NAD+): CES85_0841, CES85_2763, CES85_3100, CES85_3540, CES85_4130, CES85_4353, CES85_5003, CES85_5699.
  8-Amino-7-(carboxyamino)nonanoate => Dethiobiotin. 8-Amino-7-(carboxyamino)nonanoate + ATP <=> Dethiobiotin + ADP + Orthophosphate (R12934, EC 6.3.3.3). Catalysed by dethiobiotin synthetase: bioD.
  Chorismate => 4-Amino-4-deoxychorismate. Chorismate + L-Glutamine <=> 4-Amino-4-deoxychorismate + L-Glutamate (R01716, EC 2.6.1.85). Catalysed by para-aminobenzoate synthetase component I: pabB (CES85_5526).
  4-Amino-4-deoxychorismate => 4-Aminobenzoate. 4-Amino-4-deoxychorismate <=> 4-Aminobenzoate + Pyruvate (R05553, EC 4.1.3.38). Catalysed by 4-amino-4-deoxychorismate lyase: CES85_5525.
  Heme => Heme O. Heme + H2O + trans,trans-Farnesyl diphosphate <=> Heme O + Diphosphate (R07411, EC 2.5.1.141). Catalysed by heme o synthase: cyoE (CES85_0535).
  Heme O => Heme A. Heme O + H2O + 2 Acceptor <=> Heme A + 2 Reduced acceptor (R07412, EC 1.17.99.9). Catalysed by heme a synthase: CES85_0829.
  GTP => 7,8-Dihydroneopterin 3'-triphosphate. GTP + H2O <=> 7,8-Dihydroneopterin 3'-triphosphate + Formate (R00424, EC 3.5.4.16). Catalysed by GTP cyclohydrolase IA: folE.
  7,8-Dihydroneopterin 3'-triphosphate => 6-Pyruvoyltetrahydropterin. 7,8-Dihydroneopterin 3'-triphosphate <=> 6-Pyruvoyltetrahydropterin + Triphosphate (R04286, EC 4.2.3.12). Catalysed by 6-pyruvoyltetrahydropterin/6-carboxytetrahydropterin synthase: queD (CES85_2424).
  4-Methyl-5-(2-phosphooxyethyl)thiazole + 4-Amino-5-hydroxymethyl-2-methylpyrimidine diphosphate => Thiamin monophosphate. 4-Amino-5-hydroxymethyl-2-methylpyrimidine diphosphate + 4-Methyl-5-(2-phosphooxyethyl)thiazole <=> Diphosphate + Thiamin monophosphate (R03223, EC 2.5.1.3). Catalysed by thiamine-phosphate pyrophosphorylase: thiE, CES85_2089.
  NAD+ => NADP+. ATP + NAD+ <=> ADP + NADP+ (R00104, EC 2.7.1.23). Catalysed by NAD+ kinase: CES85_1003.
  Dihydrofolate <=> Folate. Dihydrofolate + NAD+ <=> Folate + NADH + H+ (R02235, EC 1.5.1.3). Catalysed by dihydrofolate reductase: CES85_1534.
  Folate => Tetrahydrofolate. Tetrahydrofolate + 2 NAD+ <=> Folate + 2 NADH + 2 H+ (R00937, EC 1.5.1.3). Catalysed by dihydrofolate reductase: CES85_1534.
  Tetrahydrofolate <=> THF-L-glutamate. ATP + Tetrahydrofolate + L-Glutamate <=> ADP + Orthophosphate + THF-L-glutamate (R00942, EC 6.3.2.17). Catalysed by dihydrofolate synthase / folylpolyglutamate synthase: folC.
  Folate => Tetrahydrofolate. Tetrahydrofolate + 2 NADP+ <=> Folate + 2 NADPH + 2 H+ (R00940, EC 1.5.1.3). Catalysed by dihydrofolate reductase: CES85_1534.
  Dihydrofolate <=> Folate. Dihydrofolate + NADP+ <=> Folate + NADPH + H+ (R02236, EC 1.5.1.3). Catalysed by dihydrofolate reductase: CES85_1534.
  UDP-glucuronate <=> UDP-D-galacturonate (R01385, EC 5.1.3.6). Catalysed by UDP-glucuronate 4-epimerase: CES85_0566.
  Thiamine => 5-(2-Hydroxyethyl)-4-methylthiazole + 4-Amino-5-hydroxymethyl-2-methylpyrimidine. Thiamine + H2O <=> 4-Amino-5-hydroxymethyl-2-methylpyrimidine + 5-(2-Hydroxyethyl)-4-methylthiazole + H+ (R02133, EC 3.5.99.2). Catalysed by thiaminase (transcriptional activator TenA): tenA (CES85_0231), CES85_4727.
  4-Amino-5-hydroxymethyl-2-methylpyrimidine => 4-Amino-2-methyl-5-(phosphooxymethyl)pyrimidine. ATP + 4-Amino-5-hydroxymethyl-2-methylpyrimidine <=> ADP + 4-Amino-2-methyl-5-(phosphooxymethyl)pyrimidine (R03471, EC 2.7.1.49). Catalysed by hydroxymethylpyrimidine/phosphomethylpyrimidine kinase: thiD.
  Enzyme N6-(dihydrolipoyl)lysine <=> Enzyme N6-(lipoyl)lysine. Enzyme N6-(dihydrolipoyl)lysine + NAD+ <=> Enzyme N6-(lipoyl)lysine + NADH + H+ (R07618, EC 1.8.1.4). Catalysed by dihydrolipoyl dehydrogenase: CES85_1261, CES85_2506, CES85_4240.
  Pyridoxal <=> Pyridoxal phosphate. ATP + Pyridoxal <=> ADP + Pyridoxal phosphate (R00174, EC 2.7.1.35). Catalysed by pyridoxine kinase: CES85_2219.
  L-Methionine => S-Adenosyl-L-methionine. Orthophosphate + Diphosphate + S-Adenosyl-L-methionine <=> ATP + L-Methionine + H2O (R00177, EC 2.5.1.6). Catalysed by S-adenosylmethionine synthetase: metK (CES85_2717).
  Nicotinamide => Nicotinate. Nicotinamide + H2O <=> Nicotinate + Ammonia (R01268, EC 3.5.1.19). Catalysed by nicotinamidase/pyrazinamidase: CES85_1611.
  Nicotinate => Nicotinate D-ribonucleotide. Nicotinate D-ribonucleotide + Diphosphate + ADP + Orthophosphate <=> Nicotinate + 5-Phospho-alpha-D-ribose 1-diphosphate + ATP + H2O + H+ (R01724, EC 6.3.4.21). Catalysed by nicotinate phosphoribosyltransferase: pncB (CES85_0125).
  Cob(I)alamin => Cobamide coenzyme. ATP + Cob(I)alamin <=> Triphosphate + Cobamide coenzyme (R01492, EC 2.5.1.17). Catalysed by cob(I)alamin adenosyltransferase: CES85_2426; cob(I)alamin adenosyltransferase: cobO.
  Pyridoxine <=> Pyridoxine phosphate. ATP + Pyridoxine <=> ADP + Pyridoxine phosphate (R01909, EC 2.7.1.35). Catalysed by pyridoxine kinase: CES85_2219.
  L-Cysteine => [Enzyme]-S-sulfanylcysteine. [Enzyme]-cysteine + L-Cysteine <=> [Enzyme]-S-sulfanylcysteine + L-Alanine (R07460, EC 2.8.1.7). Catalysed by cysteine desulfurase: CES85_0995.
  Reduced FMN => Dimethylbenzimidazole. Reduced FMN + Oxygen <=> Dimethylbenzimidazole + D-Erythrose 4-phosphate + H2O (R09083, EC 1.13.11.79). Catalysed by 5,6-dimethylbenzimidazole synthase: bluB (CES85_0268).
  Octanoic acid => [Lipoyl-carrier protein E2]-N6-octanoyl-L-lysine. ATP + Octanoic acid + Lipoyl-carrier protein E2 <=> [Lipoyl-carrier protein E2]-N6-octanoyl-L-lysine + AMP + Diphosphate (R12429, EC 6.3.1.20). Catalysed by lipoate---protein ligase: CES85_1029.
  7,8-Dihydrobiopterin => Tetrahydrobiopterin. Tetrahydrobiopterin + NADP+ <=> 7,8-Dihydrobiopterin + NADPH + H+ (R11765, EC 1.5.1.3). Catalysed by dihydrofolate reductase: CES85_1534.
  THF-polyglutamate <=> THF-polyglutamate. ATP + THF-polyglutamate(n) + L-Glutamate <=> ADP + Orthophosphate + THF-polyglutamate(n+1) (R04241, EC 6.3.2.17). Catalysed by dihydrofolate synthase / folylpolyglutamate synthase: folC.

[Other genes on the map]
  CES85_5151: SCP-2 sterol transfer family protein [K24843]

[Modules complete in this genome]
  Tetrahydrofolate biosynthesis, GTP => THF (M00126)
  Adenine ribonucleotide biosynthesis, IMP => ADP,ATP (M00049)
  Pyrimidine ribonucleotide biosynthesis, UMP => UDP/UTP,CDP/CTP (M00052)
  NAD biosynthesis, aspartate => quinolinate => NAD (M00115)
  Glutathione biosynthesis, glutamate => glutathione (M00118)
  Coenzyme A biosynthesis, pantothenate => CoA (M00120)
  Biotin biosynthesis, pimeloyl-ACP/CoA => biotin (M00123)
  Lipoic acid biosynthesis, plants and bacteria, octanoyl-ACP => dihydrolipoyl-E2/H (M00881)
  Molybdenum cofactor biosynthesis, GTP => molybdenum cofactor (M00880)
